Cardiolipin Biosynthesis CL(20:4(5Z,8Z,11Z,14Z)/20:4(5Z,8Z,11Z,14Z)/18:1(9Z)/18:1(9Z)) (SMP0079899, PW080915)

Organism: Bos taurus
Category: Metabolite Pathway / Metabolic
Propagated by homology from SMP0029701

Description
Cardiolipin (CL) is an important component of the inner mitochondrial membrane where it constitutes about 20% of the total lipid composition. It is essential for the optimal function of numerous enzymes that are involved in mitochondrial energy metabolism. (Wikipedia) Cardiolipin biosynthesis occurs mainly in the mitochondria, but there also exists an alternative synthesis route for CDP-diacylglycerol that takes place in the endoplasmic reticulum. This second route may supplement this pathway. All membrane-localized enzymes are coloured dark green in the image. First, dihydroxyacetone phosphate (or glycerone phosphate) from glycolysis is used by the cytosolic enzyme glycerol-3-phosphate dehydrogenase [NAD(+)] to synthesize sn-glycerol 3-phosphate. Second, the mitochondrial outer membrane enzyme glycerol-3-phosphate acyltransferase esterifies an acyl-group to the sn-1 position of sn-glycerol 3-phosphate to form 1-acyl-sn-glycerol 3-phosphate (lysophosphatidic acid or LPA). Third, the enzyme 1-acyl-sn-glycerol-3-phosphate acyltransferase converts LPA into phosphatidic acid (PA or 1,2-diacyl-sn-glycerol 3-phosphate) by esterifying an acyl-group to the sn-2 position of the glycerol backbone. PA is then transferred to the inner mitochondrial membrane to continue cardiolipin synthesis. Fourth, magnesium-dependent phosphatidate cytidylyltransferase catalyzes the conversion of PA into CDP-diacylglycerol. Fifth, CDP-diacylglycerol--glycerol-3-phosphate 3-phosphatidyltransferase synthesizes phosphatidylglycerophosphate (PGP). Sixth, phosphatidylglycerophosphatase and protein-tyrosine phosphatase dephosphorylates PGP to form phosphatidylglycerol (PG). Last, cardiolipin synthase catalyzes the synthesis of cardiolipin by transferring a phosphatidyl group from a second CDP-diacylglycerol to PG. It requires a divalent metal cation cofactor.

Proteins
Glycerol-3-phosphate dehydrogenase [NAD(+)], cytoplasmic (GPD1, Q5EA88); Phosphatidate cytidylyltransferase 2 (CDS2, A0JNC1); Dihydroxyacetone phosphate acyltransferase (GNPAT, A4IF87); CDP-diacylglycerol--glycerol-3-phosphate 3-phosphatidyltransferase, mitochondrial (PGS1, Q2KJ28); CRLS1 protein (CRLS1, A5PJS7); Protein tyrosine phosphatase, mitochondrial 1 (PTPMT1, Q2NKZ7); 1-acyl-sn-glycerol-3-phosphate acyltransferase delta (AGPAT4, Q5E9R2)

Metabolites
Arachidonyl-CoA; CDP-DG(18:1(9Z)/18:1(9Z)); CDP-DG(20:4(5Z,8Z,11Z,14Z)/20:4(5Z,8Z,11Z,14Z)); CL(20:4(5Z,8Z,11Z,14Z)/20:4(5Z,8Z,11Z,14Z)/18:1(9Z)/18:1(9Z)); Coenzyme A; Cytidine monophosphate; Cytidine triphosphate; Dihydroxyacetone phosphate; Glycerol 3-phosphate; Hydrogen Ion; LPA(20:4(5Z,8Z,11Z,14Z)/0:0); NAD; NADH; PA(20:4(5Z,8Z,11Z,14Z)/20:4(5Z,8Z,11Z,14Z)); PG(20:4(5Z,8Z,11Z,14Z)/20:4(5Z,8Z,11Z,14Z)); PGP(20:4(5Z,8Z,11Z,14Z)/20:4(5Z,8Z,11Z,14Z)); Phosphate; Pyrophosphate; Water

Reactions
1. NADH + Dihydroxyacetone phosphate + Hydrogen Ion => NAD + Glycerol 3-phosphate; enzyme: Glycerol-3-phosphate dehydrogenase [NAD(+)], cytoplasmic (GPD1)
2. Arachidonyl-CoA + Glycerol 3-phosphate => Coenzyme A + LPA(20:4(5Z,8Z,11Z,14Z)/0:0); enzyme: Dihydroxyacetone phosphate acyltransferase (GNPAT)
3. LPA(20:4(5Z,8Z,11Z,14Z)/0:0) + Arachidonyl-CoA => Coenzyme A + PA(20:4(5Z,8Z,11Z,14Z)/20:4(5Z,8Z,11Z,14Z)); enzyme: 1-acyl-sn-glycerol-3-phosphate acyltransferase delta (AGPAT4)
4. Transport: PA(20:4(5Z,8Z,11Z,14Z)/20:4(5Z,8Z,11Z,14Z)) [Mitochondrial Outer Membrane] => PA(20:4(5Z,8Z,11Z,14Z)/20:4(5Z,8Z,11Z,14Z)) [Mitochondrial Inner Membrane]
5. Cytidine triphosphate + PA(20:4(5Z,8Z,11Z,14Z)/20:4(5Z,8Z,11Z,14Z)) => Pyrophosphate + CDP-DG(20:4(5Z,8Z,11Z,14Z)/20:4(5Z,8Z,11Z,14Z)); enzyme: Phosphatidate cytidylyltransferase 2 (CDS2); EC 2.7.7.41
6. CDP-DG(20:4(5Z,8Z,11Z,14Z)/20:4(5Z,8Z,11Z,14Z)) + Glycerol 3-phosphate => Cytidine monophosphate + PGP(20:4(5Z,8Z,11Z,14Z)/20:4(5Z,8Z,11Z,14Z)); enzyme: CDP-diacylglycerol--glycerol-3-phosphate 3-phosphatidyltransferase, mitochondrial (PGS1); EC 2.7.8.5
7. Water + PGP(20:4(5Z,8Z,11Z,14Z)/20:4(5Z,8Z,11Z,14Z)) => Phosphate + PG(20:4(5Z,8Z,11Z,14Z)/20:4(5Z,8Z,11Z,14Z)); enzyme: Protein tyrosine phosphatase, mitochondrial 1 (PTPMT1)
8. CDP-DG(18:1(9Z)/18:1(9Z)) + PG(20:4(5Z,8Z,11Z,14Z)/20:4(5Z,8Z,11Z,14Z)) => Cytidine monophosphate + CL(20:4(5Z,8Z,11Z,14Z)/20:4(5Z,8Z,11Z,14Z)/18:1(9Z)/18:1(9Z)); enzyme: CRLS1 protein (CRLS1)

Linked pathways
Glycolysis via Dihydroxyacetone phosphate

References
PMID 22409430, PMID 16305752, PMID 19393038